AGORA2 Enterococcus faecium VAN 345: Pentose phosphate pathway
Organism: Enterococcus faecium VAN 345
25 reactions and 25 genes.

- ATP + 2-deoxy-D-ribose → 2-deoxy-D-ribose 5-phosphate(2-) + ADP + proton in the cytosol. Deoxyribokinase (EC 2.7.1.15), encoded by SM3_RS10340. Rhea 30874; KEGG R02750; MetaNetX MNXR97781.
- 2-deoxy-D-ribose 5-phosphate(2-) ⇌ Acetaldehyde + Glyceraldehyde 3-phosphate in the cytosol. 2-Deoxy-D-ribose-5-phosphate acetaldehyde-lyase (EC 4.1.2.4), encoded by SM3_RS04450. MetaNetX MNXR50871.
- 2-Dehydro-3-deoxy-D-gluconate 6-phosphate ⇌ Glyceraldehyde 3-phosphate + Pyruvate in the cytosol. 2-dehydro-3-deoxy-D-gluconate-6-phosphate (EC 4.1.2.14), encoded by 1157471.3.253_1.peg. MetaNetX MNXR55318.
- Glyceraldehyde 3-phosphate + Sedoheptulose 7-phosphate ⇌ D-Erythrose 4-phosphate + D-Fructose 6-phosphate in the cytosol. Transaldolase (EC 2.2.1.2), encoded by 1157471.3.2020_41.peg. KEGG R01827; MetaNetX MNXR104715.
- Sedoheptulose 1,7-bisphosphate ⇌ Dihydroxyacetone phosphate + D-Erythrose 4-phosphate in the cytosol. Sedoheptulose 1,7-bisphosphate D-glyceraldehyde-3-phosphate-lyase (EC 4.1.2.13), encoded by SM3_RS07850 or SM3_RS09950 or SM3_RS11085. MetaNetX MNXR2186.
- D-Erythrose 4-phosphate + D-xylulose 5-phosphate(2-) ⇌ D-Fructose 6-phosphate + Glyceraldehyde 3-phosphate in the cytosol. Transketolase (EC 2.2.1.1), encoded by 1157471.3.2222_42.peg. KEGG R01830; MetaNetX MNXR104869.
- alpha-D-Ribose 5-phosphate + D-xylulose 5-phosphate(2-) ⇌ Glyceraldehyde 3-phosphate + Sedoheptulose 7-phosphate in the cytosol. Transketolase (EC 2.2.1.1), encoded by 1157471.3.2222_42.peg. MetaNetX MNXR104868.
- ATP + Sedoheptulose 7-phosphate → ADP + proton + Sedoheptulose 1,7-bisphosphate in the cytosol. ATPSedoheptulose 7-phosphate 1-phosphotransferase (EC 2.7.1.11), encoded by SM3_RS09080. MetaNetX MNXR4174.
- 2-Deoxy-D-ribose 1-phosphate ⇌ 2-deoxy-D-ribose 5-phosphate(2-) in the cytosol. 2-Deoxy-D-Ribose 1-Phosphate 1, 5-Phosphomutase Ec:5.4.2.7, encoded by SM3_RS04480. MetaNetX MNXR4396.
- beta-D-glucose 6-phosphate + Nicotinamide adenine dinucleotide phosphate ⇌ 6-phospho-D-glucono-1,5-lactone + proton + Nicotinamide adenine dinucleotide phosphate - reduced in the cytosol. beta-D-Glucose-6-phosphateNADP+ 1-oxoreductase (EC 1.1.1.49), encoded by 1157471.3.845_46.peg. MetaNetX MNXR2456.
- 6-phospho-D-glucono-1,5-lactone + Water → 6-Phospho-D-gluconate + proton in the cytosol. 6-Phosphogluconolactonase (EC 3.1.1.31), encoded by 1157471.3.438_32.peg. Rhea 12559; KEGG R02035; MetaNetX MNXR102539.
- 6-Phospho-D-gluconate + Nicotinamide adenine dinucleotide phosphate → Carbon dioxide + Nicotinamide adenine dinucleotide phosphate - reduced + D-ribulose 5-phosphate(2-) in the cytosol. Phosphogluconate Dehydrogenase (EC 1.1.1.351, 1.1.1.44), encoded by 1157471.3.1016_18.peg or 1157471.3.2032_18.peg. Rhea 10119; KEGG R01528; MetaNetX MNXR100389.
- D-ribulose 5-phosphate(2-) ⇌ D-xylulose 5-phosphate(2-) in the cytosol. Ribulose 5-Phosphate 3-Epimerase (EC 5.1.3.1), encoded by SM3_RS16380 or SM3_RS07480. KEGG R01529; MetaNetX MNXR104083.
- hydrogenphosphate + D-xylulose 5-phosphate(2-) → Acetyl phosphate + Glyceraldehyde 3-phosphate + Water in the cytosol. D-Xylulose 5-phosphate D-glyceraldehyde-3-phosphate-lyase (EC 4.1.2.22), encoded by SM3_RS13275. MetaNetX MNXR79509.
- alpha-D-Ribose 5-phosphate ⇌ D-ribulose 5-phosphate(2-) in the cytosol. Ribose-5-Phosphate Isomerase (EC 5.3.1.6), encoded by 1157471.3.73_39.peg. MetaNetX MNXR104084.
- D-Glucose 6-phosphate + Nicotinamide adenine dinucleotide phosphate → 6-phospho-D-glucono-1,5-lactone + proton + Nicotinamide adenine dinucleotide phosphate - reduced in the cytosol. glucose 6-phosphate dehydrogenase, encoded by 1157471.3.845_46.peg.
- ATP + D-gluconate → 6-Phospho-D-gluconate + ADP + proton in the cytosol. gluconokinase (EC 2.7.1.12), encoded by SM3_RS07070. Rhea 19436; KEGG R01737; MetaNetX MNXR100390.
- beta D-glucose + Nicotinamide adenine dinucleotide ⇌ Gluconolactone + proton + Nicotinamide adenine dinucleotide - reduced in the cytosol. beta-D-Glucose:NAD+ 1-oxoreductase (EC 1.1.1.47), encoded by 1157471.3.1873_16.peg or 1157471.3.2058_16.peg. MetaNetX MNXR14840.
- beta D-glucose + Nicotinamide adenine dinucleotide phosphate ⇌ Gluconolactone + proton + Nicotinamide adenine dinucleotide phosphate - reduced in the cytosol. beta-D-Glucose:NADP+ 1-oxoreductase (EC 1.1.1.47), encoded by 1157471.3.1873_16.peg or 1157471.3.2058_16.peg. MetaNetX MNXR6068.
- alpha-D-Ribose 1-phosphate ⇌ alpha-D-Ribose 5-phosphate in the cytosol. Phosphopentomutase (EC 5.4.2.-, 5.4.2.2, 5.4.2.7), encoded by SM3_RS04480. MetaNetX MNXR103115.
- ATP + alpha-D-Ribose 5-phosphate ⇌ AMP + proton + 5-Phospho-alpha-D-ribose 1-diphosphate in the cytosol. Phosphoribosylpyrophosphate Synthetase (EC 2.7.6.1), encoded by SM3_RS10795 or SM3_RS07400. MetaNetX MNXR103215.
- ATP + D-ribose → ADP + proton + alpha-D-Ribose 5-phosphate in the cytosol. Ribokinase (EC 2.7.1.15), encoded by SM3_RS10340. MetaNetX MNXR103431.
- ATP + D-ribulose → ADP + proton + D-ribulose 5-phosphate(2-) in the cytosol. D-Ribulokinase (EC 2.7.1.47), encoded by SM3_RS06245.
- ATP + L-Ribulose → ADP + proton + L-Ribulose 5-phosphate in the cytosol. L-ribulokinase (L-ribulose) (EC 2.7.1.16), encoded by SM3_RS06245. MetaNetX MNXR5448.
- ATP + D-xylulose → ADP + proton + D-xylulose 5-phosphate(2-) in the cytosol. Xylulokinase (EC 2.7.1.17), encoded by SM3_RS07150. KEGG R01639; MetaNetX MNXR105255.

Genes: SM3_RS10340, SM3_RS04450, 1157471.3.253_1.peg, SM3_RS07850, SM3_RS09950, SM3_RS11085, 1157471.3.845_46.peg, 1157471.3.1016_18.peg, 1157471.3.2032_18.peg, SM3_RS07070, 1157471.3.1873_16.peg, 1157471.3.2058_16.peg, SM3_RS09080, 1157471.3.438_32.peg, SM3_RS04480, SM3_RS10795, SM3_RS07400, SM3_RS06245, SM3_RS16380, SM3_RS07480, 1157471.3.73_39.peg, 1157471.3.2020_41.peg, 1157471.3.2222_42.peg, SM3_RS13275, SM3_RS07150